Amino sugar and nucleotide sugar metabolism in an organism or community that the file does not name
Subsystem of outputC (diCenzo-GC/Tn-Core), a genome-scale metabolic model of an organism or community that the file does not name. It holds 5 reactions and 4 genes.
The model file names no subsystems; reactions are grouped by the subsystem or pathway that their identifiers have in BiGG, VMH, KEGG or MetaCyc, so a group may be only a fragment of its pathway.

1. Acetyl-CoA:D-glucosamine-1-phosphate N-acetyltransferase (rxn03638_c0), EC 2.3.1.157
   D-Glucosamine1-phosphate + Acetyl-CoA → H+ + CoA + N-Acetyl-D-glucosamine1-phosphate  (cytosol)
   Genes: smc00232 and smc00232

2. UTP:N-acetyl-alpha-D-glucosamine-1-phosphate uridylyltransferase (rxn00293_c0), EC 2.7.7.23
   N-Acetyl-D-glucosamine1-phosphate + UTP ⇌ PPi + UDP-N-acetylglucosamine  (cytosol)
   Genes: smc00232 and smc00232

3. Phosphoenolpyruvate:UDP-N-acetyl-D-glucosamine (rxn00461_c0), EC 2.5.1.7
   UDP-N-acetylglucosamine + Phosphoenolpyruvate → H+ + Phosphate + UDP-N-acetylglucosamine enolpyruvate  (cytosol)
   Genes: smc02305

4. UDP-N-acetylmuramate:NADP+ oxidoreductase (rxn02285_c0), EC 1.1.1.158, 1.3.1.98
   NADP + UDP-MurNAc ⇌ H+ + NADPH + UDP-N-acetylglucosamine enolpyruvate  (cytosol)
   Genes: smc01868

5. D-Glucosamine 1-phosphate 1,6-phosphomutase (rxn01485_c0), EC 5.4.2.10
   D-Glucosamine1-phosphate ⇌ D-Glucosamine phosphate  (cytosol)
   Genes: smc00637

Genes: smc00232, smc02305, smc00637, smc01868